Valine, leucine and isoleucine degradation in an organism or community that the file does not name
Subsystem of 1496.5622.PATRIC.KEGGprot.bhi (csbl/cdifficile_diet_interactions), a genome-scale metabolic model of an organism or community that the file does not name. It holds 6 reactions and 3 genes.
The model file names no subsystems; reactions are grouped by the subsystem or pathway that their identifiers have in BiGG, VMH, KEGG or MetaCyc, so a group may be only a fragment of its pathway.
Identifiers like psyt:DSAG12_01122 are KEGG genes, often of other species, which seem to stand in for this genome's matching genes.

1. Isovaleryl-Coa Dehydrogenase, EC 1.3.8.4, 1.3.99.10, 1.3.99.3
   Isovaleryl-CoA + FAD ⇌ Dimethylacryloyl-CoA + FADH2  (cytosol)
   Genes: psyt:DSAG12_01122

2. (S)-Methylmalonate semialdehyde:NAD+ oxidoreductase, EC 1.2.1.3
   3-Oxo-2-methylpropanoate + H2O + NAD ⇌ Methylmalonate + NADH + 2 H+  (cytosol)
   Genes: cdc:CD196_2070

3. 3-methyl-2-oxobutanoate dehydrogenase, 4-Methyl-2-oxopentanoate transforming, EC 1.2.4.4
   4MOP + TPP + H+ ⇌ 3-Methyl-1-hydroxybutyl-TPP + CO2  (cytosol)
   Genes: vbs:EGM51_15505

4. 3-methyl-2-oxobutanoate dehydrogenase, 3-Methyl-2-oxopentanoate transforming, EC 1.2.4.4
   TPP + H+ + 3MOP ⇌ 2-Methyl-1-hydroxybutyl-TPP + CO2  (cytosol)
   Genes: vbs:EGM51_15505

5. 3-methyl-2-oxobutanoate dehydrogenase, 2-Methyl-1-hydroxypropyl-ThPP transforming, EC 1.2.4.4
   2-Methyl-1-hydroxypropyl-TPP + Lipoamide ⇌ TPP + S-(2-Methylpropionyl)-dihydrolipoamide  (cytosol)
   Genes: vbs:EGM51_15505

6. 3-methyl-2-oxobutanoate dehydrogenase, EC 1.2.4.4
   TPP + H+ + 3-Methyl-2-oxobutanoate ⇌ CO2 + 2-Methyl-1-hydroxypropyl-TPP  (cytosol)
   Genes: vbs:EGM51_15505